Pentose phosphate pathway in Lactobacillus plantarum (strain ST-III)
Subsystem of Path2Models BMID000000141441, a genome-scale metabolic model of Lactobacillus plantarum (strain ST-III). It holds 23 reactions and 21 genes.
The model assigns no subsystems; reactions are grouped by the KEGG pathway of their KEGG reaction, so a group may be only a fragment of its pathway. Arrows are two-way because the pipeline did not curate directions.

reaction | equation | compartment | EC | gene rule | PMID
MNXR2184_i: D-fructose-1,6-bisphosphate D-glyceraldehyde-3-phosphate-lyase (glycerone-phosphate-forming) | D-fructofuranose 1,6-bisphosphate(4-) <=> D-glyceraldehyde 3-phosphate + glycerone phosphate | intracellular | 4.1.2.13 | LPST_C0275 | -
MNXR56324_i: Sedoheptulose-7-phosphate:D-glyceraldehyde-3-phosphate glycolaldehyde transferase | sedoheptulose 7-phosphate(2-) + D-glyceraldehyde 3-phosphate <=> D-xylulose 5-phosphate(2-) + D-ribose 5-phosphate | intracellular | 2.2.1.1 | LPST_C0868 or LPST_C2888 | -
MNXR55861_i: ATP:D-ribose-5-phosphate diphosphotransferase | H(+) + AMP + 5-phosphoribosyl diphosphate <=> ATP + D-ribose 5-phosphate | intracellular | 2.7.6.1 | LPST_C0397 or LPST_C1786 | -
MNXR57089_i: ATP:D-ribose 5-phosphotransferase | H(+) + ADP + D-ribose 5-phosphate <=> ATP + beta-D-ribose | intracellular | 2.7.1.15 | LPST_C1865 or LPST_C2990 | -
MNXR55894_i: D-ribose-5-phosphate aldose-ketose-isomerase | D-ribulose 5-phosphate(2-) <=> D-ribose 5-phosphate | intracellular | 5.3.1.20, 5.3.1.6 | LPST_C0298 or LPST_C0502 | -
MNXR55844_i: D-Ribose 1,5-phosphomutase | alpha-D-ribose 1-phosphate(2-) <=> D-ribose 5-phosphate | intracellular | 5.4.2.2, 5.4.2.7 | LPST_C0594 | -
MNXR4653_i: D-Ribulose-5-phosphate 3-epimerase | D-xylulose 5-phosphate(2-) <=> D-ribulose 5-phosphate(2-) | intracellular | 5.1.3.1 | LPST_C1286 | -
MNXR2793_i: 6-phospho-D-gluconate:NADP+ 2-oxidoreductase (decarboxylating) | CO(2) + D-ribulose 5-phosphate(2-) + NADPH <=> 6-phosphonatooxy-D-gluconate + NADP(+) | intracellular | 1.1.1.-, 1.1.1.44 | LPST_C1015 or LPST_C1216 | -
MNXR4190_i: 6-Phospho-D-glucono-1,5-lactone lactonohydrolase | H2O + 6-O-phosphono-D-glucono-1,5-lactone <=> H(+) + 6-phosphonatooxy-D-gluconate | intracellular | 3.1.1.31 | LPST_C1834 | -
MNXR2794_i: ATP:D-Gluconate 6-phosphotransferase | H(+) + 6-phosphonatooxy-D-gluconate + ADP <=> ATP + D-gluconate | intracellular | 2.7.1.12 | LPST_C1014 | -
MNXR2456_i: D-glucose-6-phosphate:NADP+ 1-oxidoreductase | H(+) + 6-O-phosphono-D-glucono-1,5-lactone + NADPH <=> NADP(+) + beta-D-glucose 6-phosphate(2-) | intracellular | 1.1.1.49 | LPST_C2204 | -
MNXR6501_i: alpha-D-Glucose 6-phosphate ketol-isomerase | alpha-D-glucose 6-phosphate(2-) <=> beta-D-glucose 6-phosphate(2-) | intracellular | 5.1.3.15, 5.3.1.9 | LPST_C2061 | -
MNXR6068_i: beta-D-Glucose:NADP+ 1-oxoreductase | H(+) + D-glucono-1,5-lactone + NADPH <=> beta-D-glucose + NADP(+) | intracellular | 1.1.1.119, 1.1.1.47 | LPST_C2363 | -
MNXR14840_i: beta-D-Glucose:NAD+ 1-oxoreductase | H(+) + NADH(2-) + D-glucono-1,5-lactone <=> beta-D-glucose + NAD(+) | intracellular | 1.1.1.118, 1.1.1.47 | LPST_C2363 | -
MNXR6933_i: beta-D-Glucose:oxygen 1-oxidoreductase | beta-D-glucose + dioxygen <=> hydrogen peroxide + D-glucono-1,5-lactone | intracellular | 1.1.3.4, 1.1.3.5 | LPST_C2363 | -
MNXR35646_i: D-Fructose 6-phosphate:D-glyceraldehyde-3-phosphate glycolaldehyde transferase | D-xylulose 5-phosphate(2-) + D-erythrose 4-phosphate(2-) <=> D-glyceraldehyde 3-phosphate + beta-D-fructofuranose 6-phosphate(2-) | intracellular | 2.2.1.1 | LPST_C0868 or LPST_C2888 | -
MNXR35645_i: sedoheptulose-7-phosphate:D-glyceraldehyde-3-phosphate glyceronetransferase | D-erythrose 4-phosphate(2-) + beta-D-fructofuranose 6-phosphate(2-) <=> sedoheptulose 7-phosphate(2-) + D-glyceraldehyde 3-phosphate | intracellular | 2.2.1.2 | LPST_C2889 | -
MNXR39694_i: ATP:D-fructose-6-phosphate 1-phosphotransferase | H(+) + D-fructofuranose 1,6-bisphosphate(4-) + ADP <=> ATP + beta-D-fructofuranose 6-phosphate(2-) | intracellular | 2.7.1.11 | LPST_C1524 | -
MNXR35757_i: alpha-D-Glucose 6-phosphate ketol-isomerase | beta-D-fructofuranose 6-phosphate(2-) <=> alpha-D-glucose 6-phosphate(2-) | intracellular | 5.3.1.9 | LPST_C2061 | -
MNXR39683_i: D-Fructose-1,6-bisphosphate 1-phosphohydrolase | H2O + D-fructofuranose 1,6-bisphosphate(4-) <=> beta-D-fructofuranose 6-phosphate(2-) + phosphate | intracellular | 3.1.3.11 | LPST_C1524 | -
MNXR39702_i: ADP:D-fructose-6-phosphate 1-phosphotransferase | H(+) + AMP + D-fructofuranose 1,6-bisphosphate(4-) <=> ADP + beta-D-fructofuranose 6-phosphate(2-) | intracellular | 2.7.1.146 | LPST_C1524 | -
MNXR34453_i: R02750 | H(+) + 2-deoxy-D-ribofuranose 5-phosphate(2-) + ADP <=> ATP + Deoxyribose | intracellular | 2.7.1.15 | LPST_C1865 or LPST_C2990 | -
MNXR1485_i: ATP:2-dehydro-3-deoxy-D-gluconate 6-phosphotransferase | H(+) + 2-dehydro-3-deoxy-6-phosphonato-D-gluconate(3-) + ADP <=> ATP + 2-dehydro-3-deoxy-D-gluconate | intracellular | 2.7.1.45 | LPST_C0206 | -

Genes: LPST_C0275, LPST_C1524, LPST_C2061, LPST_C1865, LPST_C2990, LPST_C0397, LPST_C1786, LPST_C0868, LPST_C2888, LPST_C0298, LPST_C0502, LPST_C1286, LPST_C1015, LPST_C1216, LPST_C1834, LPST_C2204, LPST_C0206, LPST_C1014, LPST_C2363, LPST_C2889, LPST_C0594